Path2Models BMID000000141118: Biosynthesis of ansamycins
Organism: Rhodoferax ferrireducens (strain DSM 15236 / ATCC BAA-621 / T118)
1 reaction and 1 gene.
The model assigns no subsystems; reactions are grouped by the KEGG pathway of their KEGG reaction, so a group may be only a fragment of its pathway. Arrows are two-way because the pipeline did not curate directions.

1. sedoheptulose-7-phosphate:D-glyceraldehyde-3-phosphate glycolaldehydetransferase (MNXR60191_i), EC 2.2.1.-, 2.2.1.1
   sedoheptulose 7-phosphate(2-) + 1-deoxy-1-imino-D-erythrose 4-phosphate <=> 3-amino-3-deoxy-D-fructose 6-phosphate + D-ribose 5-phosphate  (intracellular)
   Genes: Rfer_4112
   KEGG R06590